# Cardiolipin Biosynthesis CL(i-14:0/i-18:0/a-21:0/22:0) (SMP0464389)

Organism: Homo sapiens
Category: Metabolite Pathway / Metabolic

## Summary
Cardiolipin (CL) is an important component of the inner mitochondrial membrane where it constitutes about 20% of the total lipid composition. It is essential for the optimal function of numerous enzymes that are involved in mitochondrial energy metabolism (Wikipedia). Cardiolipin biosynthesis occurs mainly in the mitochondria, but there also exists an alternative synthesis route for CDP-diacylglycerol that takes place in the endoplasmic reticulum. This second route may supplement this pathway. All membrane-localized enzymes are coloured dark green in the image. First, dihydroxyacetone phosphate (or glycerone phosphate) from glycolysis is used by the cytosolic enzyme glycerol-3-phosphate dehydrogenase [NAD(+)] to synthesize sn-glycerol 3-phosphate. Second, the mitochondrial outer membrane enzyme glycerol-3-phosphate acyltransferase esterifies an acyl-group to the sn-1 position of sn-glycerol 3-phosphate to form 1-acyl-sn-glycerol 3-phosphate (lysophosphatidic acid or LPA). Third, the enzyme 1-acyl-sn-glycerol-3-phosphate acyltransferase converts LPA into phosphatidic acid (PA or 1,2-diacyl-sn-glycerol 3-phosphate) by esterifying an acyl-group to the sn-2 position of the glycerol backbone. PA is then transferred to the inner mitochondrial membrane to continue cardiolipin synthesis. Fourth, magnesium-dependent phosphatidate cytidylyltransferase catalyzes the conversion of PA into CDP-diacylglycerol. Fifth, CDP-diacylglycerol--glycerol-3-phosphate 3-phosphatidyltransferase synthesizes phosphatidylglycerophosphate (PGP). Sixth, phosphatidylglycerophosphatase and protein-tyrosine phosphatase dephosphorylates PGP to form phosphatidylglycerol (PG). Last, cardiolipin synthase catalyzes the synthesis of cardiolipin by transferring a phosphatidyl group from a second CDP-diacylglycerol to PG. It requires a divalent metal cation cofactor.

## References
PMID 16678169, PMID 21173190, PMID 22409430, PMID 18238778, PMID 24549054, PMID 7772607, PMID 14702039, PMID 17974005